AGORA2 Salmonella enterica subsp enterica serovar Dublin str SL1438: Lipopolysaccharide biosynthesis
Organism: Salmonella enterica subsp enterica serovar Dublin str SL1438
30 reactions and 30 genes.

1. 3-deoxy-D-manno-octulosonic-acid 8-phosphate synthease, reversible, EC 2.5.1.55
   D-Arabinose 5-phosphate + H2O + Phosphoenolpyruvate ⇌ 3-Deoxy-D-manno-octulosonate 8-phosphate + phosphate  (cytosol)
   Genes: SEEDSL_RS32470

2. 3-deoxy-manno-octulosonate-8-phosphatase, EC 3.1.3.45
   H2O + 3-Deoxy-D-manno-octulosonate 8-phosphate → 3-Deoxy-D-manno-2-octulosonate + phosphate  (cytosol)
   Genes: SEEDSL_RS31575

3. 3-deoxy-manno-octulosonate cytidylyltransferase, EC 2.7.7.38
   CTP + 3-Deoxy-D-manno-2-octulosonate → CMP-3-deoxy-D-manno-octulosonate + Diphosphate  (cytosol)
   Genes: (SEEDSL_RS33025 or WP_000011576.1) or (WP_000922422.1 or SEEDSL_RS46480)

4. 3-deoxy-D-manno-octulosonic acid transferase, EC 2.4.99.13
   CMP-3-deoxy-D-manno-octulosonate + KDO-lipid IV(A) ⇌ CMP + H+ + KDO(2)-lipid IV(A)  (cytosol)

5. Endotoxin Synthesis (lauroyl transferase), EC 2.3.1.-
   Dodecanoyl-ACP (n-C12:0ACP) + KDO(2)-lipid IV(A) → acyl carrier protein + KDO(2)-lipid IV(A) with laurate  (cytosol)
   Genes: SEEDSL_RS48240 or SEEDSL_RS44680 or SEEDSL_RS35975 or WP_000163977.1

6. Endotoxin Synthesis (myristoyl transferase), EC 2.3.1.-
   KDO(2)-lipid IV(A) with laurate + Myristoyl-ACP (n-C14:0ACP) → acyl carrier protein + KDO(2)-lipid (A)  (cytosol)
   Genes: WP_000448401.1

7. heptosyltransferase I (LPS core synthesis), EC 2.4.1.-
   ADP-L-glycero-D-manno-heptose + KDO(2)-lipid (A) → ADP + H+ + heptosyl-kdo2-lipidA  (cytosol)
   Genes: SEEDSL_RS36980

8. heptosyltransferase II (LPS core synthesis), EC 2.4.1.-
   ADP-L-glycero-D-manno-heptose + heptosyl-kdo2-lipidA → ADP + H+ + heptosyl-heptosyl-kdo2-lipidA  (cytosol)
   Genes: SEEDSL_RS36985

9. LPS heptose kinase I (LPS core synthesis), EC 2.7.1.166
   ATP + heptosyl-heptosyl-kdo2-lipidA → ADP + H+ + phospho-heptosyl-heptosyl-kdo2-lipidA  (cytosol)
   Genes: SEEDSL_RS36935

10. heptosyltransferase III (LPS core synthesis), EC 2.4.1.-
   ADP-L-glycero-D-manno-heptose + phospho-heptosyl-heptosyl-kdo2-lipidA → ADP + H+ + heptosyl-phospho-heptosyl-heptosyl-kdo2-lipidA  (cytosol)
   Genes: SEEDSL_RS36925

11. LPS heptose kinase II (LPS core synthesis), EC 2.7.1.167
   ATP + heptosyl-phospho-heptosyl-heptosyl-kdo2-lipidA → ADP + H+ + phospho-heptosyl-phospho-heptosyl-heptosyl-kdo2-lipidA  (cytosol)
   Genes: SEEDSL_RS36960

12. 3-deoxy-D-manno-octulosonic acid transferase III (LPS core biosynthesis), EC 2.4.99.12
   CMP-3-deoxy-D-manno-octulosonate + phospho-heptosyl-phospho-heptosyl-heptosyl-kdo2-lipidA → CMP + H+ + kdo-phospho-heptosyl-phospho-heptosyl-heptosyl-kdo2-lipidA  (cytosol)

13. rhamnosyltransferase I (LPS core biosynthesis), EC 2.4.1.-
   dTDP-L-rhamnose + kdo-phospho-heptosyl-phospho-heptosyl-heptosyl-kdo2-lipidA → dTDP + H+ + inner core oligosaccharide lipid A (E coli)  (cytosol)

14. glucosyltransferase I (LPS core synthesis), EC 2.4.1.-
   inner core oligosaccharide lipid A (E coli) + UDPglucose → glucosyl-inner core oligosaccharide lipid A + H+ + UDP  (cytosol)
   Genes: SEEDSL_RS36930

15. galactosyltransferase I (LPS core synthesis), EC 2.4.1.-
   glucosyl-inner core oligosaccharide lipid A + UDPglucose → galactosyl-glucosyl-inner core oligosaccharide lipid A + H+ + UDP  (cytosol)
   Genes: SEEDSL_RS36945

16. glucosyltransferase II (LPS core synthesis), EC 2.4.1.-
   galactosyl-glucosyl-inner core oligosaccharide lipid A + UDPglucose → glucosyl-galactosyl-glucosyl-inner core oligosaccharide lipid A + H+ + UDP  (cytosol)

17. glucosyltransferase III (LPS core synthesis), EC 2.4.1.-
   glucosyl-galactosyl-glucosyl-inner core oligosaccharide lipid A + UDPglucose → glucosyl-glucosyl-galactosyl-glucosyl-inner core oligosaccharide lipid A + H+ + UDP  (cytosol)

18. heptosyltransferase IV (LPS core synthesis), EC 2.4.1.56
   ADP-L-glycero-D-manno-heptose + glucosyl-glucosyl-galactosyl-glucosyl-inner core oligosaccharide lipid A → ADP + core oligosaccharide lipid A + H+  (cytosol)
   Genes: SEEDSL_RS36970

19. 3-deoxy-D-manno-octulosonic acid transferase, EC 2.4.99.12
   CMP-3-deoxy-D-manno-octulosonate + 2,3,23-Tetrakis(beta-hydroxymyristoyl)-D-glucosaminyl-1,6-beta-D-glucosamine 1,4-bisphosphate → CMP + H+ + KDO-lipid IV(A)  (cytosol)

20. sedoheptulose 7-phosphate isomerase (reversible), EC 5.3.1.-
   Sedoheptulose 7-phosphate ⇌ D-Glycero-D-manno-heptose 7-phosphate  (cytosol)

21. D-glycero-D-manno-heptose 7-phosphate kinase, EC 2.7.1.167, 2.7.7.70
   ATP + D-Glycero-D-manno-heptose 7-phosphate → ADP + D-Glycero-D-manno-heptose 1,7-bisphosphate + H+  (cytosol)

22. D-glycero-D-manno-heptose 1,7-bisphosphate phosphatase, EC 3.1.3.82, 3.1.3.83
   D-Glycero-D-manno-heptose 1,7-bisphosphate + H2O → D-Glycero-D-manno-heptose 1-phosphate + phosphate  (cytosol)
   Genes: SEEDSL_RS46350

23. D-glycero-D-manno-hepose 1-phosphate adenyltransferase, EC 2.7.1.167, 2.7.7.70
   ATP + D-Glycero-D-manno-heptose 1-phosphate + H+ → ADP-D-glycero-D-manno-heptose + Diphosphate  (cytosol)

24. ADP-D-glycero-D-manno-heptose epimerase, EC 5.1.3.20
   ADP-D-glycero-D-manno-heptose → ADP-L-glycero-D-manno-heptose  (cytosol)
   Genes: SEEDSL_RS36990

25. dTDP-4-dehydrorhamnose reductase, reversible, EC 1.1.1.133
   dTDP-4-dehydro-6-deoxy-L-mannose(2-) + H+ + NADPH ⇌ dTDP-L-rhamnose + NADP+  (cytosol)
   Genes: SEEDSL_RS43640 or SEEDSL_RS43640

26. UDP-3-O-acetylglucosamine deacetylase, EC 3.5.1.108
   H2O + UDP-3-O-(3-hydroxytetradecanoyl)-N-acetylglucosamine → Acetate + UDP-3-O-(3-hydroxytetradecanoyl)-D-glucosamine  (cytosol)
   Genes: SEEDSL_RS46945 or WP_000595487.1

27. UDP-3-O-(3-hydroxymyristoyl)glucosamine acyltransferase, EC 2.3.1.191
   (R)-3-Hydroxytetradecanoyl-[acyl-carrier protein] + UDP-3-O-(3-hydroxytetradecanoyl)-D-glucosamine → acyl carrier protein + H+ + UDP-2,3-bis(3-hydroxytetradecanoyl)glucosamine  (cytosol)
   Genes: SEEDSL_RS46460

28. Lipid A disaccaride synthase, EC 2.4.1.182
   2,3-Bis(3-hydroxytetradecanoyl)-beta-D-glucosaminyl 1-phosphate + UDP-2,3-bis(3-hydroxytetradecanoyl)glucosamine → H+ + Lipid A Disaccharide + UDP  (cytosol)
   Genes: SEEDSL_RS46445 or WP_000741216.1

29. Tetraacyldisaccharide 4kinase, EC 2.7.1.130
   ATP + Lipid A Disaccharide → ADP + H+ + 2,3,23-Tetrakis(beta-hydroxymyristoyl)-D-glucosaminyl-1,6-beta-D-glucosamine 1,4-bisphosphate  (cytosol)
   Genes: WP_000561681.1 or SEEDSL_RS33040

30. UDP-sugar hydrolase, EC 3.6.1.45
   H2O + UDP-2,3-bis(3-hydroxytetradecanoyl)glucosamine → 2 H+ + 2,3-Bis(3-hydroxytetradecanoyl)-beta-D-glucosaminyl 1-phosphate + UMP  (cytosol)
   Genes: SEEDSL_RS40145